One subsystem of Path2Models BMID000000140277, a genome-scale metabolic model of Streptomyces violaceusniger Tu 4113: 6 reactions and 15 genes.
The model assigns no subsystems; reactions are grouped by the KEGG pathway of their KEGG reaction, so a group may be only a fragment of its pathway. Arrows are two-way because the pipeline did not curate directions.

reaction | equation | compartment | EC | gene rule | PMID
R03898 | H2O + citraconate(2-) <-> D-erythro-3-methylmalate(2-) | intracellular | 4.2.1.35 | Strvi_1904 or Strvi_1905 | -
(2R,3S)-3-methylmalate:NAD+ oxidoreductase | NADH(2-) + CO(2) + 2-oxobutanoate <-> D-erythro-3-methylmalate(2-) + NAD(+) | intracellular | 1.1.1.85, 1.1.1.n5 | Strvi_1885 or Strvi_9301 | -
(R)-2-Methylmalate hydro-lyase | H2O + citraconate(2-) <-> D-citramalate(2-) | intracellular | 4.2.1.35 | Strvi_1904 or Strvi_1905 | -
pyruvate:pyruvate acetaldehydetransferase (decarboxylating) | H(+) + 2 pyruvate <-> CO(2) + 2-acetyllactate | intracellular | 2.2.1.6, 4.1.3.18 | Strvi_1864 or Strvi_1865 or Strvi_1991 or Strvi_2641 or Strvi_2785 or MetaCyc_GHK6_1642_MONOMER | -
4-hydroxy-4-methyl-2-oxoglutarate pyruvate-lyase (pyruvate-forming) | 2 pyruvate <-> 4-hydroxy-4-methyl-2-oxoglutarate(2-) | intracellular | 4.1.3.17 | Strvi_5289 | -
Itaconate:CoA ligase (ADP-forming) | CoA + itaconate(2-) + ATP <-> itaconyl-CoA(5-) + ADP + phosphate | intracellular | 6.2.1.5 | Strvi_2642 or Strvi_2643 or Strvi_8650 or Strvi_8651 | -

Subsystem: C5-Branched dibasic acid metabolism